SRR9206179.asm1 (Gibbons-Lab/2021_microbiome_course_data): Aromatic Compound degradation
Organism: an organism or community that the file does not name
7 reactions and 4 genes.
The model file names no subsystems; reactions are grouped by the subsystem or pathway that their identifiers have in BiGG, VMH, KEGG or MetaCyc, so a group may be only a fragment of its pathway.

- ATP + Benzoate + CoA + 4 H+ => AMP + Benzoyl-CoA + Diphosphate in the cytosol. Benzoate CoA ligase (EC 6.2.1.25), encoded by k141_6_259. Rhea 10132, 10133; KEGG R01422; MetaNetX MNXR96223.
- CoA + 4 H+ + O-Succinylbenzoyl-CoA <=> Benzoyl-CoA + Succinyl-CoA in the cytosol. Benzoylsuccinyl-CoA thiolase, no gene assigned. MetaNetX MNXR96324.
- Benzoate + 4 H+ + Succinyl-CoA <=> Benzoyl-CoA + Succinate in the cytosol. Succinyl:benzoate CoA transferase, encoded by k141_79_79. MetaNetX MNXR104614.
- 4-Hydroxybenzoate + Succinyl-CoA <=> 4 hydroxybenoyl CoA + Succinate in the cytosol. Succinyl:4-hydroxybenzoate CoA transferase, encoded by k141_79_79. MetaNetX MNXR104615.
- 4-Hydroxybenzoate + ATP + CoA => 4 hydroxybenoyl CoA + AMP + Diphosphate in the cytosol. 4-hydroxybenzoate--coenzyme A ligase (EC 6.2.1.27), encoded by k141_6_259. Rhea 23116, 23117; KEGG R01300; MetaNetX MNXR96224.
- Fumarate + Toluene <=> Benzylsuccinate in the cytosol. Benzylsuccinate synthase (EC 4.1.99.11), encoded by k141_85_18. Rhea 10416, 10417; KEGG R05598; MetaNetX MNXR96369.
- (Hydroxymethylphenyl)succinyl-CoA + NAD+ <=> H+ + NADH + O-Succinylbenzoyl-CoA in the cytosol. 2-[hydroxy(phenyl)methyl]-succinyl-CoA dehydrogenase, encoded by k141_35_36. MetaNetX MNXR100668.

Genes: k141_6_259, k141_85_18, k141_35_36, k141_79_79